# Degradation of aromatic compounds - Peribacillus sedimenti
KEGG pathway pesi01220
Organism: Peribacillus sedimenti (Prokaryotes > Bacteria > Bacilli > Peribacillus)
Genes are placed on KEGG's reference pathway by orthology. The organism may not use every step.
Only part of this genome's gene assignments is listed here.
Class: Pathway map

Reactions
  Catechol => 2-Hydroxymuconate semialdehyde. Catechol + Oxygen <=> 2-Hydroxymuconate semialdehyde (R00816, EC 1.13.11.2). Catalysed by catechol 2,3-dioxygenase: V1500_05150.
  2-Hydroxymuconate <=> gamma-Oxalocrotonate (R03966, EC 5.3.2.6). Catalysed by 4-oxalocrotonate tautomerase: V1500_01055, V1500_24010.
  4-Hydroxy-2-oxopentanoate => Pyruvate + Acetaldehyde. Acetaldehyde + Pyruvate <=> 4-Hydroxy-2-oxopentanoate (R00750, EC 4.1.3.39). Catalysed by 4-hydroxy 2-oxovalerate aldolase: V1500_11810.
  4-Methylcatechol => 2-Hydroxy-5-methyl-cis,cis-muconic semialdehyde. 4-Methylcatechol + Oxygen <=> 2-Hydroxy-5-methyl-cis,cis-muconic semialdehyde (R05295, EC 1.13.11.2). Catalysed by catechol 2,3-dioxygenase: V1500_05150.
  2-Hydroxy-5-methyl-cis,cis-muconate <=> 2-Oxo-5-methyl-cis-muconate (R05389, EC 5.3.2.6). Catalysed by 4-oxalocrotonate tautomerase: V1500_01055, V1500_24010.
  2-Hydroxy-5-carboxymethylmuconate semialdehyde => 5-Carboxymethyl-2-hydroxymuconate. 2-Hydroxy-5-carboxymethylmuconate semialdehyde + NAD+ + H2O <=> 5-Carboxymethyl-2-hydroxymuconate + NADH + H+ (R04418, EC 1.2.1.60). Catalysed by 5-carboxymethyl-2-hydroxymuconic-semialdehyde dehydrogenase: hpaE (V1500_17010).
  Catechol => cis,cis-Muconate. Catechol + Oxygen <=> cis,cis-Muconate (R00817, EC 1.13.11.1). Catalysed by catechol 1,2-dioxygenase: V1500_14330.
  4-Methylcatechol => 3-Methyl-cis,cis-hexadienedioate. 4-Methylcatechol + Oxygen <=> 3-Methyl-cis,cis-hexadienedioate (R05299, EC 1.13.11.1). Catalysed by catechol 1,2-dioxygenase: V1500_14330.
  4-Hydroxybenzoate => 3,4-Dihydroxybenzoate. 4-Hydroxybenzoate + Oxygen + NADPH + H+ <=> 3,4-Dihydroxybenzoate + NADP+ + H2O (R01298, EC 1.14.13.2). Catalysed by p-hydroxybenzoate 3-monooxygenase: pobA (V1500_06635).
  2,3-Dihydroxytoluene => 2-Hydroxy-6-keto-2,4-heptadienoate. 2,3-Dihydroxytoluene + Oxygen <=> 2-Hydroxy-6-keto-2,4-heptadienoate (R04089, EC 1.13.11.2). Catalysed by catechol 2,3-dioxygenase: V1500_05150.
  3-Vinylcatechol => 2-Hydroxy-6-oxoocta-2,4,7-trienoate. 3-Vinylcatechol + Oxygen <=> 2-Hydroxy-6-oxoocta-2,4,7-trienoate (R05404, EC 1.13.11.2). Catalysed by catechol 2,3-dioxygenase: V1500_05150.
